Valine, leucine and isoleucine degradation in Libanicoccus massiliensis Marseille P3237
Subsystem of EMBL GEMs Libanicoccus massiliensis Marseille P3237, a genome-scale metabolic model of Libanicoccus massiliensis Marseille P3237. It holds 3 reactions.
The model file names no subsystems; reactions are grouped by the subsystem or pathway that their identifiers have in BiGG, VMH, KEGG or MetaCyc, so a group may be only a fragment of its pathway.

- H2O + Trans-2-Methylbut-2-enoyl-CoA ⇌ (S)-3-Hydroxy-2-methylbutyryl-CoA in the cytosol. 2 Methylprop 2 enoyl CoA  2 Methylbut 2 enoyl CoA (EC 4.2.1.17), no gene assigned.
- NAD+ + (S)-3-Hydroxy-2-methylbutyryl-CoA ⇌ H+ + NADH + 2-Methyl-3-acetoacetyl-CoA in the cytosol. 3 hydroxyacyl CoA dehydrogenase  2 Methylacetoacetyl CoA (EC 1.1.1.35), no gene assigned.
- CoA + 2-Methyl-3-acetoacetyl-CoA → Acetyl-CoA + Propanoyl-CoA in the cytosol. 2-Methylacetyl-CoA thiolase (EC 2.3.1.9), no gene assigned.